bin1 (pavan-kumar-s/community_modelling): pyrimidine deoxyribonucleosides salvage
Organism: an organism or community that the file does not name
11 reactions and 3 genes.

- ATP + Adenosine => H+ + AMP + ADP in the cytosol. ATP:adenosine 5'-phosphotransferase (EC 2.7.1.74), no gene assigned.
- ATP + Thymidine => H+ + ADP + dTMP in the cytosol. ATP:thymidine 5'-phosphotransferase (EC 2.7.1.145, 2.7.1.21, 2.7.1.75), encoded by NODE_1_1562800_1562189.
- 5-10-Methylenetetrahydrofolate + dUMP + FMNH2 <=> H+ + FMN + Tetrahydrofolate + dTMP in the cytosol. TMDSf (EC 2.1.1.45), encoded by NODE_2_238032_237241.
- ATP + Deoxycytidine => H+ + ADP + dCMP in the cytosol. ATP:deoxycitidine 5'-phosphotransferase (EC 2.7.1.74), no gene assigned.
- H2O + H+ + Cytidine => NH3 + Uridine in the cytosol. Cytidine aminohydrolase (EC 3.5.4.5, 3.5.4.14), encoded by NODE_1_192519_191641.
- NTP + Deoxycytidine => H+ + NDP + dCMP in the cytosol. NTP:deoxycitidine 5'-phosphotransferase (EC 2.7.1.74), no gene assigned.
- H2O + H+ + Deoxycytidine => NH3 + Deoxyuridine in the cytosol. Deoxycytidine aminohydrolase (EC 3.5.4.5, 3.5.4.14), encoded by NODE_1_192519_191641.
- ATP + Deoxyuridine => H+ + ADP + dUMP in the cytosol. ATP:deoxyuridine 5'-phosphotransferase (EC 2.7.1.145, 2.7.1.21, 2.7.1.75), encoded by NODE_1_1562800_1562189.
- 5-10-Methylenetetrahydrofolate + dUMP => Dihydrofolate + dTMP in the cytosol. 5,10-Methylenetetrahydrofolate:dUMP C-methyltransferase (EC 2.1.1.45), encoded by NODE_2_238032_237241.
- H2O + H+ + 5'-Deoxy-5-fluorocytidine => NH3 + Doxifluridine in the cytosol. 5'-deoxy-5-fluorocytidine aminohydrolase (EC 3.5.4.5, 3.5.4.14), encoded by NODE_1_192519_191641.
- ATP + Floxuridine => ADP + 5-Fluorodeoxyuridine monophosphate in the cytosol. ATP:5-fluorodeoxyuridine 5'-phosphotransferase (EC 2.7.1.145, 2.7.1.21, 2.7.1.75), encoded by NODE_1_1562800_1562189.